# Metabolic pathways - Immundisolibacter cernigliae (part 6 of 8)
KEGG pathway gbi01100
Organism: Immundisolibacter cernigliae (Prokaryotes > Bacteria > other Gammaproteobacteria > Immundisolibacter)
Derived from the reference map by orthology, which does not show that the pathway is active here.

Further reactions:
* 3-Sulfinylpyruvate <=> 3-Sulfino-L-alanine. 3-Sulfino-L-alanine + 2-Oxoglutarate <=> 3-Sulfinylpyruvate + L-Glutamate (R02619, EC 2.6.1.1). Catalysed by aspartate aminotransferase: PG2T_02605.
* L-Cysteine + [Enzyme]-cysteine <=> [Enzyme]-S-sulfanylcysteine. [Enzyme]-cysteine + L-Cysteine <=> [Enzyme]-S-sulfanylcysteine + L-Alanine (R07460, EC 2.8.1.7). Catalysed by cysteine desulfurase: PG2T_00135.
* Mercaptopyruvate <=> L-Cysteine. L-Cysteine + 2-Oxoglutarate <=> Mercaptopyruvate + Glutamate (R00896, EC 2.6.1.1). Catalysed by aspartate aminotransferase: PG2T_02605.
* Phosphoenolpyruvate <=> Pyruvate. Nucleoside triphosphate + Pyruvate <=> NDP + Phosphoenolpyruvate (R02320, EC 2.7.1.40). Catalysed by pyruvate kinase: PG2T_02445, PG2T_09360.
* Oxaloacetate <=> L-Aspartate. L-Aspartate + H2O + Oxygen <=> Oxaloacetate + Ammonia + Hydrogen peroxide (R00357, EC 1.4.3.16). Catalysed by L-aspartate oxidase: PG2T_10005.
* 2-Oxoglutarate <=> Succinyl-CoA. 2-Oxoglutarate + CoA + NAD+ <=> Succinyl-CoA + CO2 + NADH + H+ (R08549, EC 1.2.1.105). Catalysed by 2-oxoglutarate dehydrogenase E1 component: sucA; dihydrolipoyl dehydrogenase: PG2T_11975, PG2T_12515; 2-oxoglutarate dehydrogenase E2 component (dihydrolipoamide succinyltransferase): PG2T_12510.
* D-Glutamate <=> D-Glutamine. D-Glutamine + H2O <=> D-Glutamate + Ammonia (R01579, EC 3.5.1.2). Catalysed by glutaminase: PG2T_03735.
* 5'-Methylthioadenosine <=> 5'-S-Methyl-5'-thioinosine. 5'-Methylthioadenosine + H2O <=> 5'-S-Methyl-5'-thioinosine + Ammonia (R09660, EC 3.5.4.31). Catalysed by 5-methylthioadenosine/S-adenosylhomocysteine deaminase: PG2T_04470.
* 5'-S-Methyl-5'-thioinosine <=> S-Methyl-5-thio-D-ribose 1-phosphate. 5'-S-Methyl-5'-thioinosine + Orthophosphate <=> Hypoxanthine + S-Methyl-5-thio-D-ribose 1-phosphate (R09668, EC 2.4.2.44). Catalysed by 5'-methylthioinosine phosphorylase: PG2T_04065.
* Succinate semialdehyde <=> 2,4-Dihydroxyhept-2-enedioate. Succinate semialdehyde + Pyruvate <=> 2,4-Dihydroxyhept-2-enedioate (R01647, EC 4.1.2.52). Catalysed by 4-hydroxy-2-oxoheptanedioate aldolase: PG2T_13715.
* 2-Hydroxy-2,4-pentadienoate <=> 2-Hydroxy-6-oxonona-2,4-diene-1,9-dioate. 2-Hydroxy-2,4-pentadienoate + Succinate <=> 2-Hydroxy-6-oxonona-2,4-diene-1,9-dioate + H2O (R02603, EC 3.7.1.14). Catalysed by 2-hydroxy-6-oxonona-2,4-dienedioate hydrolase: PG2T_10820, PG2T_14400.
* 2-Hydroxy-2,4-pentadienoate <=> 2-Hydroxy-6-oxoocta-2,4,7-trienoate. 2-Hydroxy-6-oxoocta-2,4,7-trienoate + H2O <=> 2-Hydroxy-2,4-pentadienoate + Acrylic acid (R05362, EC 3.7.1.9). Catalysed by 2-hydroxymuconate-semialdehyde hydrolase: PG2T_02985, PG2T_07330, PG2T_09695.
* 2-Hydroxy-6-oxoocta-2,4,7-trienoate <=> 3-Vinylcatechol. 3-Vinylcatechol + Oxygen <=> 2-Hydroxy-6-oxoocta-2,4,7-trienoate (R05404, EC 1.13.11.2). Catalysed by catechol 2,3-dioxygenase: PG2T_00060, PG2T_00065, PG2T_02245, PG2T_13420, PG2T_13625, PG2T_13630.
* cis-1,2-Dihydro-3-ethylcatechol <=> Ethylbenzene. Ethylbenzene + Oxygen + NADH + H+ <=> cis-1,2-Dihydro-3-ethylcatechol + NAD+ (R05440, EC 1.14.12.-). Catalysed by ethylbenzene dioxygenase subunit alpha: PG2T_03650, PG2T_13710; ethylbenzene dioxygenase subunit beta: PG2T_03640, PG2T_10640, PG2T_10650, PG2T_13705.
* 2-Methylpropanoyl-CoA <=> 2-Methylprop-2-enoyl-CoA. 2-Methylpropanoyl-CoA + Acceptor <=> 2-Methylprop-2-enoyl-CoA + Reduced acceptor (R02661, EC 1.3.8.7). Catalysed by acyl-CoA dehydrogenase: PG2T_02670, PG2T_03710, PG2T_09165, PG2T_12575.
* 2-Methylprop-2-enoyl-CoA <=> (S)-3-Hydroxyisobutyryl-CoA. 2-Methylprop-2-enoyl-CoA + H2O <=> (S)-3-Hydroxyisobutyryl-CoA (R04224, EC 4.2.1.17). Catalysed by 3-hydroxyacyl-CoA dehydrogenase / enoyl-CoA hydratase / 3-hydroxybutyryl-CoA epimerase: PG2T_14090.
* (S)-3-Hydroxyisobutyrate <=> (S)-Methylmalonate semialdehyde. (S)-3-Hydroxyisobutyrate + NAD+ <=> (S)-Methylmalonate semialdehyde + NADH + H+ (R05066, EC 1.1.1.31). Catalysed by 3-hydroxyisobutyrate dehydrogenase: PG2T_05755, PG2T_12550, PG2T_13155.
* (S)-Methylmalonate semialdehyde <=> Methylmalonate. (S)-Methylmalonate semialdehyde + NAD+ + H2O <=> Methylmalonate + NADH + H+ (R03869, EC 1.2.1.3). Catalysed by aldehyde dehydrogenase (NAD+): PG2T_01975, PG2T_12605.
* 2-Methylpropanoyl-CoA <=> [Dihydrolipoyllysine-residue (2-methylpropanoyl)transferase] S-(2-methylpropanoyl)dihydrolipoyllysine. 2-Methylpropanoyl-CoA + Enzyme N6-(dihydrolipoyl)lysine <=> CoA + [Dihydrolipoyllysine-residue (2-methylpropanoyl)transferase] S-(2-methylpropanoyl)dihydrolipoyllysine (R02662, EC 2.3.1.168). Catalysed by 2-oxoisovalerate dehydrogenase E2 component (dihydrolipoyl transacylase): PG2T_13780.
* D-Phenylalanine <=> Phenylpyruvate. D-Phenylalanine + 2-Oxoglutarate <=> Phenylpyruvate + D-Glutamate (R01582, EC 2.6.1.21). Catalysed by D-alanine transaminase: PG2T_10435.
* 2-Phenylacetamide <=> Phenylacetic acid. 2-Phenylacetamide + H2O <=> Phenylacetic acid + Ammonia (R02540, EC 3.5.1.4). Catalysed by amidase: PG2T_15240.
* L-Phenylalanine <=> 2-Phenylacetamide. L-Phenylalanine + Oxygen <=> 2-Phenylacetamide + CO2 (R00698, EC 1.11.1.21). Catalysed by catalase-peroxidase: PG2T_00455.
* 4-Hydroxyphenylacetate <=> 3,4-Dihydroxyphenylacetate. 4-Hydroxyphenylacetate + Oxygen + NADH + H+ <=> 3,4-Dihydroxyphenylacetate + NAD+ + H2O (R02698, EC 1.14.14.9). Catalysed by 4-hydroxyphenylacetate 3-monooxygenase: PG2T_12225.
* Feruloyl-CoA <=> 4-Hydroxy-3-methoxyphenyl-beta-hydroxypropanoyl-CoA. Feruloyl-CoA + H2O <=> 4-Hydroxy-3-methoxyphenyl-beta-hydroxypropanoyl-CoA (R05772, EC 4.1.2.61). Catalysed by feruloyl-CoA hydratase/lyase: PG2T_09160, PG2T_14415.
* 4-Hydroxy-3-methoxyphenyl-beta-hydroxypropanoyl-CoA <=> 4-Hydroxy-3-methoxy-benzaldehyde. 4-Hydroxy-3-methoxyphenyl-beta-hydroxypropanoyl-CoA <=> 4-Hydroxy-3-methoxy-benzaldehyde + Acetyl-CoA (R05773, EC 4.1.2.61). Catalysed by feruloyl-CoA hydratase/lyase: PG2T_09160, PG2T_14415.
* 4-Hydroxy-3-methoxy-benzaldehyde <=> Vanillate. 4-Hydroxy-3-methoxy-benzaldehyde + NAD+ + H2O <=> Vanillate + NADH + H+ (R05699, EC 1.2.1.67). Catalysed by vanillin dehydrogenase: PG2T_11265.
* 4-Coumaryl alcohol <=> p-Hydroxyphenyl lignin (R04007, EC 1.11.1.21). Catalysed by catalase-peroxidase: PG2T_00455.
* Coniferyl alcohol <=> Guaiacyl lignin (R02596, EC 1.11.1.21). Catalysed by catalase-peroxidase: PG2T_00455.
* Sinapyl alcohol <=> Syringyl lignin (R03919, EC 1.11.1.21). Catalysed by catalase-peroxidase: PG2T_00455.
* Itaconate <=> Itaconyl-CoA. ATP + Itaconate + CoA <=> ADP + Orthophosphate + Itaconyl-CoA (R02404, EC 6.2.1.5). Catalysed by succinyl-CoA synthetase alpha subunit: PG2T_12525; succinyl-CoA synthetase beta subunit: sucC.
* GTP <=> GMP. GTP + H2O <=> GMP + Diphosphate (R00426, EC 3.6.1.9). Catalysed by nucleoside triphosphate diphosphatase: mazG.
* GTP <=> Guanosine 3'-diphosphate 5'-triphosphate. ATP + GTP <=> AMP + Guanosine 3'-diphosphate 5'-triphosphate (R00429, EC 2.7.6.5). Catalysed by GTP diphosphokinase / guanosine-3',5'-bis(diphosphate) 3'-diphosphatase: PG2T_07720.
* Guanosine 3'-diphosphate 5'-triphosphate <=> Guanosine 3',5'-bis(diphosphate). Guanosine 3'-diphosphate 5'-triphosphate + H2O <=> Guanosine 3',5'-bis(diphosphate) + Orthophosphate (R03409, EC 3.6.1.11, 3.6.1.40). Catalysed by exopolyphosphatase / guanosine-5'-triphosphate,3'-diphosphate pyrophosphatase: PG2T_10760.
* Guanosine 3',5'-bis(diphosphate) <=> GDP. Guanosine 3',5'-bis(diphosphate) + H2O <=> GDP + Diphosphate (R00336, EC 3.1.7.2). Catalysed by GTP diphosphokinase / guanosine-3',5'-bis(diphosphate) 3'-diphosphatase: PG2T_07720.
* GDP <=> GTP. GTP + Pyruvate <=> GDP + Phosphoenolpyruvate (R00430, EC 2.7.1.40). Catalysed by pyruvate kinase: PG2T_02445, PG2T_09360.
* GTP <=> 3',5'-Cyclic GMP. GTP <=> 3',5'-Cyclic GMP + Diphosphate (R00434, EC 4.6.1.1). Catalysed by adenylate cyclase: PG2T_09825.
* Guanine <=> GMP. GMP + Diphosphate <=> Guanine + 5-Phospho-alpha-D-ribose 1-diphosphate (R01229, EC 2.4.2.8). Catalysed by hypoxanthine phosphoribosyltransferase: PG2T_04060.
* Xanthine <=> Xanthosine 5'-phosphate. Xanthosine 5'-phosphate + Diphosphate <=> Xanthine + 5-Phospho-alpha-D-ribose 1-diphosphate (R02142, EC 2.4.2.8). Catalysed by hypoxanthine phosphoribosyltransferase: PG2T_04060.
* Xanthosine 5'-phosphate <=> Xanthosine. Xanthosine 5'-phosphate + H2O <=> Xanthosine + Orthophosphate (R02719, EC 3.1.3.5). Catalysed by 5'-nucleotidase: PG2T_03585.
* Xanthosine <=> Xanthine. Xanthosine + Orthophosphate <=> Xanthine + alpha-D-Ribose 1-phosphate (R02297, EC 2.4.2.1). Catalysed by purine/pyrimidine-nucleoside phosphorylase: PG2T_01895.
* dGTP <=> dGMP. dGTP + H2O <=> dGMP + Diphosphate (R01855, EC 3.6.1.-). Catalysed by XTP/dITP diphosphohydrolase: PG2T_03885.
* dGTP <=> Deoxyguanosine. dGTP + H2O <=> Deoxyguanosine + Triphosphate (R01856, EC 3.1.5.1). Catalysed by dGTPase: PG2T_04790.
* Deoxyguanosine <=> dGMP. dGMP + H2O <=> Deoxyguanosine + Orthophosphate (R01968, EC 3.1.3.5). Catalysed by 5'-nucleotidase: PG2T_03585.
* Dihydrofolate <=> Folate. Dihydrofolate + NAD+ <=> Folate + NADH + H+ (R02235, EC 1.5.1.3). Catalysed by dihydrofolate reductase: PG2T_05205.
* Folate <=> Tetrahydrofolate. Tetrahydrofolate + 2 NAD+ <=> Folate + 2 NADH + 2 H+ (R00937, EC 1.5.1.3). Catalysed by dihydrofolate reductase: PG2T_05205.
* Tetrahydrofolate <=> 10-Formyltetrahydrofolate. 10-Formyltetrahydrofolate + H2O <=> Formate + Tetrahydrofolate (R00944, EC 3.5.1.10). Catalysed by formyltetrahydrofolate deformylase: PG2T_02600.
* Folinic acid <=> 5,10-Methenyltetrahydrofolate. ATP + Folinic acid + H+ <=> ADP + Orthophosphate + 5,10-Methenyltetrahydrofolate (R02301, EC 6.3.3.2). Catalysed by 5-formyltetrahydrofolate cyclo-ligase: PG2T_10395.
* Tetrahydrofolate <=> 10-Formyltetrahydrofolate. L-Methionyl-tRNA + 10-Formyltetrahydrofolate <=> Tetrahydrofolate + N-Formylmethionyl-tRNA (R03940, EC 2.1.2.9). Catalysed by methionyl-tRNA formyltransferase: PG2T_09385.
* Tetrahydrofolate <=> 5,10-Methenyltetrahydrofolate. 5'-Phosphoribosylglycinamide + 5,10-Methenyltetrahydrofolate + H2O <=> 5'-Phosphoribosyl-N-formylglycinamide + Tetrahydrofolate (R04326, EC 2.1.2.2). Catalysed by phosphoribosylglycinamide formyltransferase 1: PG2T_08460.
* Folate <=> Tetrahydrofolate. Tetrahydrofolate + 2 NADP+ <=> Folate + 2 NADPH + 2 H+ (R00940, EC 1.5.1.3). Catalysed by dihydrofolate reductase: PG2T_05205.
* Dihydrofolate <=> Folate. Dihydrofolate + NADP+ <=> Folate + NADPH + H+ (R02236, EC 1.5.1.3). Catalysed by dihydrofolate reductase: PG2T_05205.
* L-Methionine <=> Methanethiol. O-Acetyl-L-homoserine + Methanethiol <=> L-Methionine + Acetate (R00651, EC 2.5.1.49). Catalysed by O-acetylhomoserine (thiol)-lyase: PG2T_02335, PG2T_12205.
* P1,P4-Bis(5'-adenosyl)tetraphosphate <=> ADP. P1,P4-Bis(5'-adenosyl)tetraphosphate + H2O <=> 2 ADP (R00125, EC 3.6.1.41). Catalysed by bis(5'-nucleosyl)-tetraphosphatase (symmetrical): PG2T_13535.
* AMP <=> Adenosine. ATP + Adenosine <=> ADP + AMP (R00185, EC 2.7.1.20). Catalysed by adenosine kinase: PG2T_07670.
* Adenosine <=> Adenine. Adenosine + Orthophosphate <=> Adenine + alpha-D-Ribose 1-phosphate (R01561, EC 2.4.2.1). Catalysed by purine-nucleoside/S-methyl-5'-thioadenosine phosphorylase / adenosine deaminase: PG2T_11590; purine/pyrimidine-nucleoside phosphorylase: PG2T_01895.
* ATP <=> AMP. ATP + H2O <=> AMP + Diphosphate (R00087, EC 3.6.1.9). Catalysed by nucleoside triphosphate diphosphatase: mazG.
* ATP <=> 3',5'-Cyclic AMP. ATP <=> 3',5'-Cyclic AMP + Diphosphate (R00089, EC 4.6.1.1). Catalysed by adenylate cyclase: PG2T_09825.
* dATP <=> dADP. dATP + Pyruvate <=> dADP + Phosphoenolpyruvate (R01138, EC 2.7.1.40). Catalysed by pyruvate kinase: PG2T_02445, PG2T_09360.
* dADP <=> dAMP. ATP + dAMP <=> ADP + dADP (R01547, EC 2.7.4.3). Catalysed by adenylate kinase: PG2T_08790.
* dAMP <=> Deoxyadenosine. dAMP + H2O <=> Deoxyadenosine + Orthophosphate (R02088, EC 3.1.3.5). Catalysed by 5'-nucleotidase: PG2T_03585.
* Sulfite <=> Sulfate. Sulfite + Quinone + H2O <=> Sulfate + Hydroquinone (R11487, EC 1.8.5.6). Catalysed by sulfite dehydrogenase (quinone) subunit SoeA: PG2T_12185; sulfite dehydrogenase (quinone) subunit SoeB: PG2T_12175; sulfite dehydrogenase (quinone) subunit SoeC: PG2T_12170.
* Methanesulfonic acid <=> Sulfite. Methanesulfonic acid + NADH + H+ + Oxygen <=> Formaldehyde + NAD+ + Sulfite + H2O (R09513, EC 1.14.13.111). Catalysed by toluene monooxygenase electron transfer component: PG2T_00920.
* S-Methyl-5-thio-D-ribulose 1-phosphate <=> S-Methyl-1-thio-D-xylulose 5-phosphate (R12718, EC 5.3.3.23). Catalysed by S-methyl-5-thioribulose 1-phosphate isomerase: PG2T_15060.
* S-Methyl-1-thio-D-xylulose 5-phosphate <=> 1-Deoxy-D-xylulose 5-phosphate. S-Methyl-1-thio-D-xylulose 5-phosphate + Glutathione <=> 1-Deoxy-D-xylulose 5-phosphate + S-(Methylsulfanyl)glutathione (R12946, EC 2.8.4.6). Catalysed by S-methyl-1-thioxylulose 5-phosphate methylthiotransferase: PG2T_15065.
* Cob(I)yrinate a,c diamide <=> Adenosyl cobyrinate a,c diamide. Cob(I)yrinate a,c diamide + ATP <=> Adenosyl cobyrinate a,c diamide + Triphosphate (R05220, EC 2.5.1.17). Catalysed by cob(I)alamin adenosyltransferase: PG2T_11850; cob(I)alamin adenosyltransferase: PG2T_14250.
* IMP <=> Hypoxanthine. IMP + Diphosphate <=> Hypoxanthine + 5-Phospho-alpha-D-ribose 1-diphosphate (R01132, EC 2.4.2.8). Catalysed by hypoxanthine phosphoribosyltransferase: PG2T_04060.
* Dimethylallyl diphosphate <=> tRNA containing 6-isopentenyladenosine. Dimethylallyl diphosphate + tRNA adenine <=> Diphosphate + tRNA containing 6-isopentenyladenosine (R01122, EC 2.5.1.75). Catalysed by tRNA dimethylallyltransferase: PG2T_07640.
* 3-Methyl-2-oxobutanoic acid <=> [Dihydrolipoyllysine-residue (2-methylpropanoyl)transferase] S-(2-methylpropanoyl)dihydrolipoyllysine. 3-Methyl-2-oxobutanoic acid + Enzyme N6-(lipoyl)lysine <=> [Dihydrolipoyllysine-residue (2-methylpropanoyl)transferase] S-(2-methylpropanoyl)dihydrolipoyllysine + CO2 (R01701, EC 1.2.4.4). Catalysed by 2-oxoisovalerate dehydrogenase E1 component subunit alpha: PG2T_13770; 2-oxoisovalerate dehydrogenase E1 component subunit beta: PG2T_13775.
* 2-Oxobutanoate <=> 2-(alpha-Hydroxypropyl)thiamine diphosphate. 2-Oxobutanoate + Thiamin diphosphate <=> 2-(alpha-Hydroxypropyl)thiamine diphosphate + CO2 (R10996, EC 1.2.4.4). Catalysed by 2-oxoisovalerate dehydrogenase E1 component subunit alpha: PG2T_13770; 2-oxoisovalerate dehydrogenase E1 component subunit beta: PG2T_13775.
* 2-(alpha-Hydroxypropyl)thiamine diphosphate <=> Enzyme N6-(S-propyldihydrolipoyl)lysine. 2-(alpha-Hydroxypropyl)thiamine diphosphate + Enzyme N6-(lipoyl)lysine <=> Enzyme N6-(S-propyldihydrolipoyl)lysine + Thiamin diphosphate (R10997, EC 1.2.4.4). Catalysed by 2-oxoisovalerate dehydrogenase E1 component subunit alpha: PG2T_13770; 2-oxoisovalerate dehydrogenase E1 component subunit beta: PG2T_13775.
* (S)-3-Methyl-2-oxopentanoic acid <=> [Dihydrolipoyllysine-residue (2-methylpropanoyl)transferase] S-(2-methylbutanoyl)dihydrolipoyllysine. (S)-3-Methyl-2-oxopentanoic acid + Enzyme N6-(lipoyl)lysine <=> [Dihydrolipoyllysine-residue (2-methylpropanoyl)transferase] S-(2-methylbutanoyl)dihydrolipoyllysine + CO2 (R04225, EC 1.2.4.4). Catalysed by 2-oxoisovalerate dehydrogenase E1 component subunit alpha: PG2T_13770; 2-oxoisovalerate dehydrogenase E1 component subunit beta: PG2T_13775.
* (S)-2-Methylbutanoyl-CoA <=> [Dihydrolipoyllysine-residue (2-methylpropanoyl)transferase] S-(2-methylbutanoyl)dihydrolipoyllysine. (S)-2-Methylbutanoyl-CoA + Enzyme N6-(dihydrolipoyl)lysine <=> CoA + [Dihydrolipoyllysine-residue (2-methylpropanoyl)transferase] S-(2-methylbutanoyl)dihydrolipoyllysine (R03174, EC 2.3.1.168). Catalysed by 2-oxoisovalerate dehydrogenase E2 component (dihydrolipoyl transacylase): PG2T_13780.
* D-Fructose 1-phosphate <=> Glycerone phosphate. D-Fructose 1-phosphate <=> Glycerone phosphate + D-Glyceraldehyde (R02568, EC 4.1.2.13). Catalysed by fructose-bisphosphate aldolase, class I: PG2T_04750.
* beta-D-Glucose <=> beta-D-Glucose 6-phosphate. ATP + beta-D-Glucose <=> ADP + beta-D-Glucose 6-phosphate (R01600, EC 2.7.1.2). Catalysed by glucokinase: PG2T_13150.
* CTP <=> CMP. CTP + H2O <=> CMP + Diphosphate (R00515, EC 3.6.1.9, 3.6.1.-). Catalysed by nucleoside triphosphate diphosphatase: mazG; nucleoside triphosphate pyrophosphatase: PG2T_03900.
* CMP <=> Cytidine. CMP + H2O <=> Cytidine + Orthophosphate (R00511, EC 3.1.3.5). Catalysed by 5'-nucleotidase: PG2T_03585.
* Cytidine <=> Cytosine. Cytidine + Orthophosphate <=> Cytosine + alpha-D-Ribose 1-phosphate (R02296, EC 2.4.2.2). Catalysed by purine/pyrimidine-nucleoside phosphorylase: PG2T_01895.
* CDP <=> CMP. ATP + CMP <=> ADP + CDP (R00512, EC 2.7.4.25). Catalysed by CMP/dCMP kinase: PG2T_12955.
* dCTP <=> dUTP. dCTP + H2O <=> dUTP + Ammonia (R02325, EC 3.5.4.13). Catalysed by dCTP deaminase: dcd (PG2T_09740).
* dUDP <=> dUMP. ATP + dUMP <=> ADP + dUDP (R02098, EC 2.7.4.9). Catalysed by dTMP kinase: PG2T_04720.
* Glutaryl-CoA <=> Glutaconyl-1-CoA. Glutaryl-CoA + Acceptor <=> Glutaconyl-1-CoA + Reduced acceptor (R05579, EC 1.3.99.32). Catalysed by glutaryl-CoA dehydrogenase (non-decarboxylating): PG2T_13310.
* D-Lysine <=> 6-Amino-2-oxohexanoate. D-Lysine + 2-Oxo acid <=> 6-Amino-2-oxohexanoate + D-Amino acid (R02851, EC 2.6.1.21). Catalysed by D-alanine transaminase: PG2T_10435.
* L-Serine <=> 5,10-Methylenetetrahydromethanopterin. L-Serine + 5,6,7,8-Tetrahydromethanopterin <=> 5,10-Methylenetetrahydromethanopterin + Glycine + H2O (R09099, EC 2.1.2.1). Catalysed by glycine hydroxymethyltransferase: glyA.
* N-Acetyl-D-glucosamine <=> N-Acetyl-alpha-D-glucosamine 1-phosphate. N-Acetyl-D-glucosamine + ATP <=> N-Acetyl-alpha-D-glucosamine 1-phosphate + ADP (R08968, EC 2.7.1.162, 2.7.1.-). Catalysed by N-acetylmuramate 1-kinase: PG2T_11830.
* Chitobiose <=> N-Acetyl-D-glucosamine. Chitobiose + H2O <=> 2 N-Acetyl-D-glucosamine (R00022, EC 3.2.1.52). Catalysed by beta-N-acetylhexosaminidase: PG2T_04465.
* Uroporphyrinogen I <=> Coproporphyrinogen I. Uroporphyrinogen I <=> Coproporphyrinogen I + 4 CO2 (R04972, EC 4.1.1.37). Catalysed by uroporphyrinogen decarboxylase: hemE.
* Heme <=> Heme O. Heme + H2O + trans,trans-Farnesyl diphosphate <=> Heme O + Diphosphate (R07411, EC 2.5.1.141). Catalysed by heme o synthase: PG2T_02795.
* Heme O <=> Heme A. Heme O + H2O + 2 Acceptor <=> Heme A + 2 Reduced acceptor (R07412, EC 1.17.99.9). Catalysed by heme a synthase: PG2T_02800.
* Hydroxyproline <=> L-1-Pyrroline-3-hydroxy-5-carboxylate. Hydroxyproline + NAD+ <=> L-1-Pyrroline-3-hydroxy-5-carboxylate + NADH + H+ (R03291, EC 1.5.1.2). Catalysed by pyrroline-5-carboxylate reductase: PG2T_08335.
* Hydroxyproline <=> L-1-Pyrroline-3-hydroxy-5-carboxylate. Hydroxyproline + NADP+ <=> L-1-Pyrroline-3-hydroxy-5-carboxylate + NADPH + H+ (R03293, EC 1.5.1.2). Catalysed by pyrroline-5-carboxylate reductase: PG2T_08335.
* alpha-D-Ribose 1-phosphate <=> D-Ribose 5-phosphate (R01057, EC 5.4.2.2). Catalysed by phosphoglucomutase: PG2T_12720; phosphomannomutase / phosphoglucomutase: PG2T_08055.
* UMP <=> UTP. UTP + H2O <=> UMP + Diphosphate (R00662, EC 3.6.1.9, 3.6.1.-). Catalysed by nucleoside triphosphate diphosphatase: mazG; nucleoside triphosphate pyrophosphatase: PG2T_03900.
* UMP <=> Uridine. UMP + H2O <=> Uridine + Orthophosphate (R00963, EC 3.1.3.5). Catalysed by 5'-nucleotidase: PG2T_03585.
* Riboflavin <=> FMN. FMN + H2O <=> Riboflavin + Orthophosphate (R00548, EC 3.1.3.102). Catalysed by FMN hydrolase / 5-amino-6-(5-phospho-D-ribitylamino)uracil phosphatase: PG2T_07925.
* Thiamin diphosphate <=> Thiamin triphosphate. Thiamin diphosphate + ADP <=> Thiamin triphosphate + AMP (R11319, EC 2.7.4.3). Catalysed by adenylate kinase: PG2T_08790.
* Inositol 1-phosphate <=> myo-Inositol. Inositol 1-phosphate + H2O <=> myo-Inositol + Orthophosphate (R01185, EC 3.1.3.25). Catalysed by myo-inositol-1(or 4)-monophosphatase: PG2T_14315.
* Triacylated phosphatidyl-myo-inositol monomannoside <=> Triacylated phosphatidyl-myo-inositol dimannoside. GDP-D-mannose + Triacylated phosphatidyl-myo-inositol monomannoside <=> GDP + Triacylated phosphatidyl-myo-inositol dimannoside (R12041, EC 2.4.1.346). Catalysed by phosphatidyl-myo-inositol dimannoside synthase: PG2T_12755.
* Triacylated phosphatidyl-myo-inositol dimannoside <=> Triacylated phosphatidyl-myo-inositol trimannoside. GDP-D-mannose + Triacylated phosphatidyl-myo-inositol dimannoside <=> GDP + Triacylated phosphatidyl-myo-inositol trimannoside (R11994, EC 2.4.1.-). Catalysed by alpha-1,6-mannosyltransferase: PG2T_01460.
* Phosphatidyl-myo-inositol monomannoside <=> Phosphatidyl-myo-inositol dimannoside. GDP-D-mannose + Phosphatidyl-myo-inositol monomannoside <=> GDP + Phosphatidyl-myo-inositol dimannoside (R12040, EC 2.4.1.346). Catalysed by phosphatidyl-myo-inositol dimannoside synthase: PG2T_12755.
* 4-Hydroxybenzaldehyde <=> 4-Cresol. 4-Cresol + 4 Oxidized azurin + H2O <=> 4-Hydroxybenzaldehyde + 4 Reduced azurin + 4 H+ (R02675, EC 1.17.9.1). Catalysed by 4-cresol dehydrogenase (hydroxylating) flavoprotein subunit: PG2T_11235, PG2T_11275.
* 3,4-Dihydroxybenzoate <=> 4-Carboxy-2-hydroxymuconate semialdehyde. 3,4-Dihydroxybenzoate + Oxygen <=> 4-Carboxy-2-hydroxymuconate semialdehyde (R01632, EC 1.13.11.8). Catalysed by protocatechuate 4,5-dioxygenase, beta chain: PG2T_11290, PG2T_11315.
* 2-Polyprenyl-6-methoxyphenol <=> 2-Polyprenyl-6-methoxy-1,4-benzoquinone. 2-Polyprenyl-6-methoxyphenol + Oxygen <=> 2-Polyprenyl-6-methoxy-1,4-benzoquinone + H2O (R08773, EC 1.14.13.-). Catalysed by 2-octaprenyl-6-methoxyphenol hydroxylase: PG2T_10420.
* 2-Polyprenyl-6-methoxy-1,4-benzoquinone <=> 2-Polyprenyl-3-methyl-6-methoxy-1,4-benzoquinone. 2-Polyprenyl-6-methoxy-1,4-benzoquinone + S-Adenosyl-L-methionine <=> 2-Polyprenyl-3-methyl-6-methoxy-1,4-benzoquinone + S-Adenosyl-L-homocysteine (R08774). Catalysed by demethylmenaquinone methyltransferase / 2-methoxy-6-polyprenyl-1,4-benzoquinol methylase: ubiE.
* 2-Polyprenyl-3-methyl-6-methoxy-1,4-benzoquinone <=> 2-Polyprenyl-3-methyl-5-hydroxy-6-methoxy-1,4-benzoquinone. 2-Polyprenyl-3-methyl-6-methoxy-1,4-benzoquinone + Reduced acceptor + Oxygen <=> 2-Polyprenyl-3-methyl-5-hydroxy-6-methoxy-1,4-benzoquinone + Acceptor + H2O (R08775, EC 1.14.13.-). Catalysed by 3-demethoxyubiquinol 3-hydroxylase: PG2T_07085.
* Links Ubiquinol and Ubiquinone. 2 Ubiquinol + Oxygen + 4 H+ <=> 2 Ubiquinone + 2 H2O + 4 H+ (R11325, EC 7.1.1.7). Catalysed by cytochrome bd ubiquinol oxidase subunit I: PG2T_12850; cytochrome bd ubiquinol oxidase subunit II: PG2T_12855.
* meso-2,6-Diaminoheptanedioate <=> UDP-N-acetylmuramoyl-L-alanyl-gamma-D-glutamyl-meso-2,6-diaminopimelate. ATP + UDP-N-acetylmuramoyl-L-alanyl-D-glutamate + meso-2,6-Diaminoheptanedioate <=> ADP + Orthophosphate + UDP-N-acetylmuramoyl-L-alanyl-gamma-D-glutamyl-meso-2,6-diaminopimelate (R02788, EC 6.3.2.13). Catalysed by UDP-N-acetylmuramoyl-L-alanyl-D-glutamate--2,6-diaminopimelate ligase: PG2T_08665.
* UDP-N-acetylmuramoyl-L-alanyl-gamma-D-glutamyl-meso-2,6-diaminopimelate <=> UDP-N-acetylmuramoyl-L-alanyl-D-glutamyl-6-carboxy-L-lysyl-D-alanyl-D-alanine. ATP + UDP-N-acetylmuramoyl-L-alanyl-gamma-D-glutamyl-meso-2,6-diaminopimelate + D-Alanyl-D-alanine <=> ADP + Orthophosphate + UDP-N-acetylmuramoyl-L-alanyl-D-glutamyl-6-carboxy-L-lysyl-D-alanyl-D-alanine (R04617, EC 6.3.2.10). Catalysed by UDP-N-acetylmuramoyl-tripeptide--D-alanyl-D-alanine ligase: PG2T_08670.
* UDP-N-acetylmuramoyl-L-alanyl-D-glutamyl-6-carboxy-L-lysyl-D-alanyl-D-alanine <=> Undecaprenyl-diphospho-N-acetylmuramoyl-L-alanyl-D-glutamyl-meso-2,6-diaminopimeloyl-D-alanyl-D-alanine. UDP-N-acetylmuramoyl-L-alanyl-D-glutamyl-6-carboxy-L-lysyl-D-alanyl-D-alanine + di-trans,poly-cis-Undecaprenyl phosphate <=> UMP + Undecaprenyl-diphospho-N-acetylmuramoyl-L-alanyl-D-glutamyl-meso-2,6-diaminopimeloyl-D-alanyl-D-alanine (R05630, EC 2.7.8.13). Catalysed by phospho-N-acetylmuramoyl-pentapeptide-transferase: PG2T_08675.
* Undecaprenyl-diphospho-N-acetylmuramoyl-L-alanyl-D-glutamyl-meso-2,6-diaminopimeloyl-D-alanyl-D-alanine <=> Undecaprenyl-diphospho-N-acetylmuramoyl-(N-acetylglucosamine)-L-alanyl-D-glutamyl-meso-2,6-diaminopimeloyl-D-alanyl-D-alanine. Undecaprenyl-diphospho-N-acetylmuramoyl-L-alanyl-D-glutamyl-meso-2,6-diaminopimeloyl-D-alanyl-D-alanine + UDP-N-acetyl-alpha-D-glucosamine <=> Undecaprenyl-diphospho-N-acetylmuramoyl-(N-acetylglucosamine)-L-alanyl-D-glutamyl-meso-2,6-diaminopimeloyl-D-alanyl-D-alanine + UDP (R05032, EC 2.4.1.227). Catalysed by UDP-N-acetylglucosamine--N-acetylmuramyl-(pentapeptide) pyrophosphoryl-undecaprenol N-acetylglucosamine transferase: murG (PG2T_08690).
* UDP-glucose <=> D-Glucose 1-phosphate. UDP-glucose + H2O <=> UMP + D-Glucose 1-phosphate (R00287, EC 3.6.1.9). Catalysed by nucleoside triphosphate diphosphatase: mazG.
* D-Glucose + ADP-glucose <=> alpha,alpha-Trehalose. ADP-glucose + D-Glucose <=> alpha,alpha-Trehalose + ADP (R08946, EC 2.4.1.245). Catalysed by trehalose synthase: PG2T_08535.
* UDP-glucose <=> alpha,alpha'-Trehalose 6-phosphate. UDP-glucose + alpha-D-Glucose 6-phosphate <=> UDP + alpha,alpha'-Trehalose 6-phosphate (R02737, EC 2.4.1.15). Catalysed by trehalose 6-phosphate synthase/phosphatase: PG2T_08520.
* alpha,alpha'-Trehalose 6-phosphate <=> alpha,alpha-Trehalose. alpha,alpha'-Trehalose 6-phosphate + H2O <=> alpha,alpha-Trehalose + Orthophosphate (R02778, EC 3.1.3.12). Catalysed by trehalose 6-phosphate phosphatase: PG2T_02700, PG2T_08530; trehalose 6-phosphate synthase/phosphatase: PG2T_08520.
* UDP-glucose <=> alpha,alpha-Trehalose. UDP-glucose + D-Glucose <=> alpha,alpha-Trehalose + UDP (R11306, EC 2.4.1.245). Catalysed by trehalose synthase: PG2T_08535.
* D-Glucuronolactone <=> D-Glucarate. D-Glucuronolactone + NAD+ + 2 H2O <=> D-Glucarate + NADH + H+ (R02957, EC 1.2.1.3). Catalysed by aldehyde dehydrogenase (NAD+): PG2T_01975, PG2T_12605.
* O-Succinyl-L-homoserine <=> 2-Oxobutanoate. O-Succinyl-L-homoserine + H2O <=> 2-Oxobutanoate + Succinate + Ammonia (R00999, EC 2.5.1.48). Catalysed by cystathionine gamma-synthase: PG2T_13095.
* O-Succinyl-L-homoserine <=> L-Homocysteine. O-Succinyl-L-homoserine + Hydrogen sulfide <=> L-Homocysteine + Succinate (R01288, EC 2.5.1.48). Catalysed by cystathionine gamma-synthase: PG2T_13095.
* Adenosyl cobyrinate hexaamide <=> Adenosyl cobinamide. Adenosyl cobyrinate hexaamide + (R)-1-Aminopropan-2-ol <=> Adenosyl cobinamide + H2O (R05226, EC 3.5.1.90). Catalysed by adenosylcobinamide hydrolase: PG2T_14225.
* Toluate <=> cis-1,2-Dihydroxy-4-methylcyclohexa-3,5-diene-1-carboxylate. Toluate + Oxygen + NADPH + H+ <=> cis-1,2-Dihydroxy-4-methylcyclohexa-3,5-diene-1-carboxylate + NADP+ (R05291, EC 1.14.12.-). Catalysed by benzoate/toluate 1,2-dioxygenase subunit alpha: PG2T_01050, PG2T_01260, PG2T_02300, PG2T_03675, PG2T_05405, PG2T_08365, PG2T_08590, PG2T_10265, PG2T_10535, PG2T_11060, PG2T_11240, PG2T_11245, PG2T_12130, PG2T_12865, PG2T_13075, PG2T_13080, PG2T_13175, PG2T_13345, PG2T_14885; benzoate/toluate 1,2-dioxygenase subunit beta: PG2T_00915, PG2T_01045, PG2T_01255, PG2T_10270, PG2T_11330, PG2T_12125, PG2T_12870.
* cis-1,2-Dihydroxy-4-methylcyclohexa-3,5-diene-1-carboxylate <=> 4-Methylcatechol. cis-1,2-Dihydroxy-4-methylcyclohexa-3,5-diene-1-carboxylate + NADP+ <=> 4-Methylcatechol + CO2 + NADPH + H+ (R05293, EC 1.3.1.67). Catalysed by dihydroxycyclohexadiene carboxylate dehydrogenase: PG2T_09665.
* Indole-3-acetaldehyde <=> Indole-3-acetate. Indole-3-acetaldehyde + NAD+ + H2O <=> Indole-3-acetate + NADH + H+ (R02678, EC 1.2.1.3). Catalysed by aldehyde dehydrogenase (NAD+): PG2T_01975, PG2T_12605.
* (Indol-3-yl)acetamide <=> Indole-3-acetate. (Indol-3-yl)acetamide + H2O <=> Indole-3-acetate + Ammonia (R03096, EC 3.5.1.4). Catalysed by amidase: PG2T_15240.
* Phenylacetyl-CoA <=> Phenylacetic acid. Phenylacetyl-CoA + H2O <=> Phenylacetic acid + CoA (R09840, EC 3.1.2.-). Catalysed by acyl-CoA thioesterase: PG2T_04005.
* 3-Hydroxyanthranilate <=> Cinnavalininate. 2 3-Hydroxyanthranilate + 4 Oxygen <=> Cinnavalininate + 2 Superoxide + 2 Hydrogen peroxide + 2 H+ (R02670, EC 1.11.1.21). Catalysed by catalase-peroxidase: PG2T_00455.
* Nicotinate D-ribonucleotide <=> Nicotinate. Nicotinate D-ribonucleotide + Diphosphate + ADP + Orthophosphate <=> Nicotinate + 5-Phospho-alpha-D-ribose 1-diphosphate + ATP + H2O + H+ (R01724, EC 6.3.4.21). Catalysed by nicotinate phosphoribosyltransferase: PG2T_12895.
* Nicotinate <=> Nicotinamide. Nicotinamide + H2O <=> Nicotinate + Ammonia (R01268, EC 3.5.1.19). Catalysed by nicotinamidase/pyrazinamidase: PG2T_12890.
* Nicotinate D-ribonucleotide <=> Deamino-NAD+. Deamino-NAD+ + H2O <=> AMP + Nicotinate D-ribonucleotide (R03004, EC 3.6.1.9). Catalysed by nucleoside triphosphate diphosphatase: mazG.
* Nicotinate D-ribonucleotide <=> Nicotinate D-ribonucleoside. Nicotinate D-ribonucleotide + H2O <=> Nicotinate D-ribonucleoside + Orthophosphate (R03346, EC 3.1.3.5). Catalysed by 5'-nucleotidase: PG2T_03585.
* NAD+ <=> NADP+. ATP + NAD+ <=> ADP + NADP+ (R00104, EC 2.7.1.23). Catalysed by NAD+ kinase: PG2T_09865.
* NAD+ <=> NADP+. NADPH + NAD+ + H+ <=> NADP+ + NADH + H+ (R13176, EC 7.1.1.1). Catalysed by proton-translocating NAD(P)+ transhydrogenase subunit alpha: PG2T_12435, PG2T_12440; proton-translocating NAD(P)+ transhydrogenase subunit beta: PG2T_12445.
* dGDP <=> dGTP. dGTP + Pyruvate <=> dGDP + Phosphoenolpyruvate (R01858, EC 2.7.1.40). Catalysed by pyruvate kinase: PG2T_02445, PG2T_09360.
* dGDP <=> dGMP. ATP + dGMP <=> ADP + dGDP (R02090, EC 2.7.4.8). Catalysed by guanylate kinase: gmk.
* dCDP <=> dCMP. ATP + dCMP <=> ADP + dCDP (R01665, EC 2.7.4.25). Catalysed by CMP/dCMP kinase: PG2T_12955.
* Links Enzyme N6-(lipoyl)lysine + 4-Methyl-2-oxopentanoate and [Dihydrolipoyllysine-residue (2-methylpropanoyl)transferase] S-(3-methylbutanoyl)dihydrolipoyllysine. 4-Methyl-2-oxopentanoate + Enzyme N6-(lipoyl)lysine <=> [Dihydrolipoyllysine-residue (2-methylpropanoyl)transferase] S-(3-methylbutanoyl)dihydrolipoyllysine + CO2 (R01702, EC 1.2.4.4). Catalysed by 2-oxoisovalerate dehydrogenase E1 component subunit alpha: PG2T_13770; 2-oxoisovalerate dehydrogenase E1 component subunit beta: PG2T_13775.
* L-Alanine <=> Pyruvate. L-Alanine + NAD+ + H2O <=> Pyruvate + Ammonia + NADH + H+ (R00396, EC 1.4.1.1). Catalysed by alanine dehydrogenase: PG2T_03545.
* L-Alanine <=> D-Alanine (R00401, EC 5.1.1.1). Catalysed by alanine racemase: PG2T_06300.
* (1R,6S)-1,6-Dihydroxycyclohexa-2,4-diene-1-carboxylate <=> Benzoate. Benzoate + NADPH + H+ + Oxygen <=> (1R,6S)-1,6-Dihydroxycyclohexa-2,4-diene-1-carboxylate + NADP+ (R05622, EC 1.14.12.10). Catalysed by benzoate/toluate 1,2-dioxygenase subunit alpha: PG2T_01050, PG2T_01260, PG2T_02300, PG2T_03675, PG2T_05405, PG2T_08365, PG2T_08590, PG2T_10265, PG2T_10535, PG2T_11060, PG2T_11240, PG2T_11245, PG2T_12130, PG2T_12865, PG2T_13075, PG2T_13080, PG2T_13175, PG2T_13345, PG2T_14885; benzoate/toluate 1,2-dioxygenase subunit beta: PG2T_00915, PG2T_01045, PG2T_01255, PG2T_10270, PG2T_11330, PG2T_12125, PG2T_12870.
* 2,3-Dihydroxytoluene <=> 2-Hydroxy-6-keto-2,4-heptadienoate. 2,3-Dihydroxytoluene + Oxygen <=> 2-Hydroxy-6-keto-2,4-heptadienoate (R04089, EC 1.13.11.2). Catalysed by catechol 2,3-dioxygenase: PG2T_00060, PG2T_00065, PG2T_02245, PG2T_13420, PG2T_13625, PG2T_13630.
* 4-Guanidinobutanamide <=> 4-Guanidinobutanoate. 4-Guanidinobutanamide + H2O <=> 4-Guanidinobutanoate + Ammonia (R03180, EC 3.5.1.4). Catalysed by amidase: PG2T_15240.
* D-Arginine <=> 5-Guanidino-2-oxopentanoate. D-Arginine + 2-Oxo acid <=> 5-Guanidino-2-oxopentanoate + D-Amino acid (R02924, EC 2.6.1.21). Catalysed by D-alanine transaminase: PG2T_10435.
* Indole <=> L-Tryptophan. L-Serine + Indole <=> L-Tryptophan + H2O (R00674, EC 4.2.1.20). Catalysed by tryptophan synthase alpha chain: PG2T_09280; tryptophan synthase beta chain: PG2T_09285.
* O-Phospho-L-serine <=> L-Cysteine. O-Phospho-L-serine + Hydrogen sulfide <=> L-Cysteine + Orthophosphate (R07274, EC 2.5.1.47). Catalysed by cysteine synthase: PG2T_02745, PG2T_11205.
